One subsystem of Aquifex aeolicus VF5 SEED model (Fxe/biomodels), a genome-scale metabolic model of Aquifex aeolicus VF5: 5 reactions and 2 genes.

1. GTP 7,8-8,9-dihydrolase, EC 3.5.4.16
   H2O + GTP => Formamidopyrimidine nucleoside triphosphate  (cytosol)
   Genes: peg.178

2. Formamidopyrimidine nucleoside triphosphate 7,8-8,9-dihydrolase, EC 3.5.4.16
   H2O + Formamidopyrimidine nucleoside triphosphate <=> Formate + H+ + 2,5-Diaminopyrimidine nucleoside triphosphate  (cytosol)
   Genes: peg.178

3. GTP 7,8-8,9-dihydrolase, EC 3.5.4.16
   2,5-Diaminopyrimidine nucleoside triphosphate <=> 2,5-Diamino-6-(5'-triphosphoryl-3',4'-trihydroxy-2'-oxopentyl)- amino-4-oxopyrimidine  (cytosol)
   Genes: peg.178

4. 2-Amino-4-hydroxy-6-(erythro-1,2,3-trihydroxypropyl), EC 3.5.4.16
   2,5-Diamino-6-(5'-triphosphoryl-3',4'-trihydroxy-2'-oxopentyl)- amino-4-oxopyrimidine => H2O + 7,8-Dihydroneopterin 3'-triphosphate  (cytosol)
   Genes: peg.178

5. 4a-hydroxytetrahydrobiopterin hydro-lyase, EC 4.2.1.96
   4a-Hydroxytetrahydrobiopterin <=> H2O + Dihydrobiopterin  (cytosol)
   Genes: peg.37

Subsystem: Pterin biosynthesis